A KEGG organism pathway
Organism: Escherichia coli K-12 BW2952 (Prokaryotes > Bacteria > Enterobacteria > Escherichia) (part 5 of 10)
Projected from a reference pathway through KEGG orthologs, so not all of it need apply to this organism.

Reaction sequence 56:
4) 3-Deoxy-D-manno-octulosonate <=> CMP-3-deoxy-D-manno-octulosonate. CTP + 3-Deoxy-D-manno-octulosonate <=> Diphosphate + CMP-3-deoxy-D-manno-octulosonate (R03351, EC 2.7.7.38). Catalysed by 3-deoxy-manno-octulosonate cytidylyltransferase (CMP-KDO synthetase): kdsB (BWG_0770).

Reaction sequence 57:
1) Sulfate <=> Adenylyl sulfate. ATP + Sulfate <=> Diphosphate + Adenylyl sulfate (R00529, EC 2.7.7.4). Catalysed by sulfate adenylyltransferase subunit 1: cysN (BWG_2487); sulfate adenylyltransferase subunit 2: cysD (BWG_2488).
2) Adenylyl sulfate <=> 3'-Phosphoadenylyl sulfate. ATP + Adenylyl sulfate <=> ADP + 3'-Phosphoadenylyl sulfate (R00509, EC 2.7.1.25). Catalysed by adenylylsulfate kinase: cysC (BWG_2486).
3) 3'-Phosphoadenylyl sulfate <=> Sulfite. Thioredoxin + 3'-Phosphoadenylyl sulfate <=> Thioredoxin disulfide + Sulfite + Adenosine 3',5'-bisphosphate (R02021, EC 1.8.4.8). Catalysed by phosphoadenosine phosphosulfate reductase: cysH (BWG_2498).
4) Sulfite <=> Hydrogen sulfide. Hydrogen sulfide + 3 NADP+ + 3 H2O <=> Sulfite + 3 NADPH + 3 H+ (R00858, EC 1.8.1.2). Catalysed by sulfite reductase (NADPH) flavoprotein alpha-component: cysJ (BWG_2500); sulfite reductase (NADPH) hemoprotein beta-component: cysI (BWG_2499).

Reaction sequence 58:
1) Glycine + Lipoylprotein <=> [Protein]-S8-aminomethyldihydrolipoyllysine + CO2 (R03425, EC 1.4.4.2). Catalysed by glycine cleavage system P protein (glycine dehydrogenase): gcvP (BWG_2628).
2) [Protein]-S8-aminomethyldihydrolipoyllysine + Tetrahydrofolate <=> Dihydrolipoylprotein + 5,10-Methylenetetrahydrofolate + Ammonia (R04125, EC 2.1.2.10). Catalysed by glycine cleavage system T protein (aminomethyltransferase): gcvT (BWG_2630).
3) Dihydrolipoylprotein <=> Lipoylprotein. Dihydrolipoylprotein + NAD+ <=> Lipoylprotein + NADH + H+ (R03815, EC 1.8.1.4). Catalysed by dihydrolipoyl dehydrogenase: lpd.
4) From the substrate of step 2: Glycine + Tetrahydrofolate <=> Ammonia + 5,10-Methylenetetrahydrofolate. Glycine + Tetrahydrofolate + NAD+ <=> 5,10-Methylenetetrahydrofolate + Ammonia + CO2 + NADH + H+ (R01221, EC 1.4.1.27). Catalysed by glycine cleavage system P protein (glycine dehydrogenase): gcvP; dihydrolipoyl dehydrogenase: lpd; glycine cleavage system T protein (aminomethyltransferase): gcvT; glycine cleavage system H protein: gcvH (BWG_2629).

Reaction sequence 59:
1) D-Galactose <=> alpha-D-Galactose (R10619, EC 5.1.3.3). Catalysed by aldose 1-epimerase: galM (BWG_0608), yihR (BWG_3549).
2) alpha-D-Galactose <=> alpha-D-Galactose 1-phosphate. ATP + alpha-D-Galactose <=> ADP + alpha-D-Galactose 1-phosphate (R01092, EC 2.7.1.6). Catalysed by galactokinase: galK (BWG_0609).
3) alpha-D-Galactose 1-phosphate + UDP-glucose <=> UDP-alpha-D-galactose + D-Glucose 1-phosphate. UDP-glucose + alpha-D-Galactose 1-phosphate <=> D-Glucose 1-phosphate + UDP-alpha-D-galactose (R00955, EC 2.7.7.12). Catalysed by UDPglucose--hexose-1-phosphate uridylyltransferase: galT (BWG_0610).
4) UDP-alpha-D-galactose <=> UDP-glucose. UDP-glucose <=> UDP-alpha-D-galactose (R00291, EC 5.1.3.2). Catalysed by UDP-glucose 4-epimerase: galE (BWG_0611).

Reaction sequence 60:
1) 3-Methyl-2-oxobutanoic acid + Acetyl-CoA <=> alpha-Isopropylmalate. alpha-Isopropylmalate + CoA <=> Acetyl-CoA + 3-Methyl-2-oxobutanoic acid + H2O (R01213, EC 2.3.3.13). Catalysed by 2-isopropylmalate synthase: leuA (BWG_0070).
2) alpha-Isopropylmalate => (2R,3S)-3-Isopropylmalate. alpha-Isopropylmalate <=> 2-Isopropylmaleate + H2O (R03968, EC 4.2.1.33). Catalysed by 3-isopropylmalate/(R)-2-methylmalate dehydratase large subunit: leuC (BWG_0068); 3-isopropylmalate/(R)-2-methylmalate dehydratase small subunit: leuD (BWG_0067). Then: (2R,3S)-3-Isopropylmalate <=> 2-Isopropylmaleate + H2O (R04001, EC 4.2.1.33). Catalysed by 3-isopropylmalate/(R)-2-methylmalate dehydratase large subunit: leuC; 3-isopropylmalate/(R)-2-methylmalate dehydratase small subunit: leuD.
3) (2R,3S)-3-Isopropylmalate <=> 4-Methyl-2-oxopentanoate. (2R,3S)-3-Isopropylmalate + NAD+ <=> (2S)-2-Isopropyl-3-oxosuccinate + NADH + H+ (R04426, EC 1.1.1.85). Catalysed by 3-isopropylmalate dehydrogenase: leuB (BWG_0069). Then: 4-Methyl-2-oxopentanoate + CO2 <=> (2S)-2-Isopropyl-3-oxosuccinate (R01652). Non-enzymatic.

Reaction sequence 61 (genes listed for only part of it):
1) Acetyl-CoA <=> Malonyl-CoA. ATP + Acetyl-CoA + HCO3- <=> ADP + Orthophosphate + Malonyl-CoA (R00742, EC 6.4.1.2). Catalysed by acetyl-CoA carboxylase, biotin carboxylase subunit: accC (BWG_2955); acetyl-CoA carboxylase carboxyl transferase subunit alpha: accA (BWG_0177); acetyl-CoA carboxylase carboxyl transferase subunit beta: accD (BWG_2090); acetyl-CoA carboxylase biotin carboxyl carrier protein: accB (BWG_2954).
2) Malonyl-CoA <=> Malonyl-[acyl-carrier protein]. Malonyl-CoA + Acyl-carrier protein <=> CoA + Malonyl-[acyl-carrier protein] (R01626, EC 2.3.1.39). Catalysed by [acyl-carrier-protein] S-malonyltransferase: fabD (BWG_0940).
3) From the substrate of step 1: Acetyl-CoA <=> Acetyl-[acyl-carrier protein]. Reaction R01624. No gene is listed for this step.
4) Acetyl-[acyl-carrier protein] + Malonyl-[acyl-carrier protein] <=> Acetoacetyl-[acp]. Reaction R04355 (fabB, fabF), as in step 1 of reaction sequence 1.
* Alternative to steps 3-4: Acetyl-CoA + Malonyl-[acyl-carrier protein] <=> Acetoacetyl-[acp]. Acetyl-CoA + Malonyl-[acyl-carrier protein] <=> Acetoacetyl-[acp] + CoA + CO2 (R10707, EC 2.3.1.180). Catalysed by 3-oxoacyl-[acyl-carrier-protein] synthase III: fabH (BWG_0939).

Reaction sequence 62:
1) Pyruvate + Thiamin diphosphate => 2-(alpha-Hydroxyethyl)thiamine diphosphate. Pyruvate + Thiamin diphosphate <=> 2-(alpha-Hydroxyethyl)thiamine diphosphate + CO2 (R00014, EC 1.2.4.1, 2.2.1.6). Catalysed by pyruvate dehydrogenase E1 component: aceE (BWG_0107); acetolactate synthase I/II/III large subunit: ilvI, ilvB; acetolactate synthase I/III small subunit: ilvH, ilvN; acetolactate synthase II small subunit: ilvM.
2) 2-(alpha-Hydroxyethyl)thiamine diphosphate + Enzyme N6-(lipoyl)lysine <=> [Dihydrolipoyllysine-residue acetyltransferase] S-acetyldihydrolipoyllysine + Thiamin diphosphate (R03270, EC 1.2.4.1). Catalysed by pyruvate dehydrogenase E1 component: aceE.
3) [Dihydrolipoyllysine-residue acetyltransferase] S-acetyldihydrolipoyllysine => Acetyl-CoA + Enzyme N6-(dihydrolipoyl)lysine. Acetyl-CoA + Enzyme N6-(dihydrolipoyl)lysine <=> CoA + [Dihydrolipoyllysine-residue acetyltransferase] S-acetyldihydrolipoyllysine (R02569, EC 2.3.1.12). Catalysed by pyruvate dehydrogenase E2 component (dihydrolipoyllysine-residue acetyltransferase): aceF (BWG_0108).
* Alternative to steps 1-3: Pyruvate <=> Acetyl-CoA. Pyruvate + CoA + NAD+ <=> Acetyl-CoA + CO2 + NADH + H+ (R00209, EC 1.2.1.104). Catalysed by pyruvate dehydrogenase E1 component: aceE; dihydrolipoyl dehydrogenase: lpd; pyruvate dehydrogenase E2 component (dihydrolipoyllysine-residue acetyltransferase): aceF. Alternatively: 2 Reduced ferredoxin + Acetyl-CoA + CO2 + 2 H+ <=> 2 Oxidized ferredoxin + Pyruvate + CoA (R01196, EC 1.2.7.1). Catalysed by pyruvate-ferredoxin/flavodoxin oxidoreductase: ydbK (BWG_1206). Alternatively: Pyruvate + CoA + Oxidized flavodoxin <=> Acetyl-CoA + CO2 + Reduced flavodoxin (R10866, EC 1.2.8.1). Catalysed by pyruvate-ferredoxin/flavodoxin oxidoreductase: ydbK.
4) Enzyme N6-(dihydrolipoyl)lysine <=> Enzyme N6-(lipoyl)lysine. Reaction R07618 (lpd), as in step 6 of reaction sequence 4.

Reaction sequence 63:
1) D-Glucose 1-phosphate <=> dTDP-glucose. dTTP + D-Glucose 1-phosphate <=> Diphosphate + dTDP-glucose (R02328, EC 2.7.7.24). Catalysed by glucose-1-phosphate thymidylyltransferase: rfbA (BWG_1829), rffH (BWG_3471).
2) dTDP-glucose <=> dTDP-4-oxo-6-deoxy-D-glucose. dTDP-glucose <=> dTDP-4-oxo-6-deoxy-D-glucose + H2O (R06513, EC 4.2.1.46). Catalysed by dTDP-glucose 4,6-dehydratase: rfbB (BWG_1831), rffG (BWG_3470).
3) dTDP-4-oxo-6-deoxy-D-glucose <=> dTDP-4-dehydro-beta-L-rhamnose (R06514, EC 5.1.3.13). Catalysed by dTDP-4-dehydrorhamnose 3,5-epimerase: rfbC (BWG_1828).
4) dTDP-4-dehydro-beta-L-rhamnose <=> dTDP-L-rhamnose. dTDP-L-rhamnose + NADP+ <=> dTDP-4-dehydro-beta-L-rhamnose + NADPH + H+ (R02777, EC 1.1.1.133). Catalysed by dTDP-4-dehydrorhamnose reductase: rfbD (BWG_1830).

Reaction sequence 64 (genes listed for only part of it):
1) D-Glucose 1-phosphate <=> UDP-glucose. UTP + D-Glucose 1-phosphate <=> Diphosphate + UDP-glucose (R00289, EC 2.7.7.9). Catalysed by UTP--glucose-1-phosphate uridylyltransferase: galU (BWG_1063), galF (BWG_1832).
2) UDP-glucose <=> Amylose. Reaction R00292. No gene is listed for this step.
3) From the substrate of step 1: D-Glucose 1-phosphate <=> ADP-glucose. ATP + D-Glucose 1-phosphate <=> Diphosphate + ADP-glucose (R00948, EC 2.7.7.27). Catalysed by glucose-1-phosphate adenylyltransferase: glgC (BWG_3122).
4) ADP-glucose <=> Amylose. ADP-glucose + Amylose <=> ADP + Amylose (R02421, EC 2.4.1.21). Catalysed by starch synthase: glgA (BWG_3121).
5) Amylose <=> Starch (R02110, EC 2.4.1.18). Catalysed by 1,4-alpha-glucan branching enzyme: glgB (BWG_3124).

Reaction sequence 65:
1) Octanoyl-[acp] <=> [Lipoyl-carrier protein E2]-N6-octanoyl-L-lysine. Octanoyl-[acp] + Lipoyl-carrier protein E2 <=> [Lipoyl-carrier protein E2]-N6-octanoyl-L-lysine + Acyl-carrier protein (R12427, EC 2.3.1.181). Catalysed by lipoyl(octanoyl) transferase: lipB (BWG_0501).
2) [Lipoyl-carrier protein E2]-N6-octanoyl-L-lysine <=> Enzyme N6-(dihydrolipoyl)lysine. [Lipoyl-carrier protein E2]-N6-octanoyl-L-lysine + [Fe-S] cluster scaffold protein carrying a [4Fe-4S]2+ cluster + 2 S-Adenosyl-L-methionine + 2 Reduced [2Fe-2S] ferredoxin + 8 H+ <=> Enzyme N6-(dihydrolipoyl)lysine + [Fe-S] cluster scaffold protein + 2 Hydrogen sulfide + 4 Fe2+ + 2 L-Methionine + 2 5'-Deoxyadenosine + 2 Oxidized [2Fe-2S] ferredoxin (R12423, EC 2.8.1.8). Catalysed by lipoyl synthase: lipA (BWG_0499).
3) From the substrate of step 1: Octanoyl-[acp] <=> [Glycine cleavage system H]-N6-octanoyl-L-lysine. Octanoyl-[acp] + Glycine cleavage system H <=> [Glycine cleavage system H]-N6-octanoyl-L-lysine + Acyl-carrier protein (R12428, EC 2.3.1.181). Catalysed by lipoyl(octanoyl) transferase: lipB.
4) [Glycine cleavage system H]-N6-octanoyl-L-lysine <=> Dihydrolipoylprotein. [Glycine cleavage system H]-N6-octanoyl-L-lysine + [Fe-S] cluster scaffold protein carrying a [4Fe-4S]2+ cluster + 2 S-Adenosyl-L-methionine + 2 Reduced [2Fe-2S] ferredoxin + 8 H+ <=> Dihydrolipoylprotein + [Fe-S] cluster scaffold protein + 2 Hydrogen sulfide + 4 Fe2+ + 2 L-Methionine + 2 5'-Deoxyadenosine + 2 Oxidized [2Fe-2S] ferredoxin (R12424, EC 2.8.1.8). Catalysed by lipoyl synthase: lipA.

Reaction sequence 66:
1) GMP <=> Guanosine. GMP + H2O <=> Guanosine + Orthophosphate (R01227, EC 3.1.3.5, 3.1.3.-). Catalysed by 5'-nucleotidase: nagD; 5'/3'-nucleotidase: surE; 5'-nucleotidase / UDP-sugar diphosphatase: ushA; GMP/IMP 5'-nucleotidase: yrfG.
2) Guanosine <=> Guanine. Guanosine + Orthophosphate <=> Guanine + alpha-D-Ribose 1-phosphate (R02147, EC 2.4.2.1). Catalysed by purine-nucleoside phosphorylase: xapA; purine-nucleoside phosphorylase: deoD; purine-nucleoside/S-methyl-5'-thioadenosine phosphorylase / adenosine deaminase: yfiH; purine/pyrimidine-nucleoside phosphorylase: yaiE.
3) Guanine <=> Xanthine. Guanine + H2O <=> Xanthine + Ammonia (R01676, EC 3.5.4.3). Catalysed by guanine deaminase: guaD (BWG_2609).
4) Xanthine <=> Urate. Reaction R02103 (xdhA, xdhB, xdhC), as in step 7 of reaction sequence 35.

Reaction sequence 67:
1) 5-(2-Hydroxyethyl)-4-methylthiazole <=> 4-Methyl-5-(2-phosphooxyethyl)thiazole. ATP + 5-(2-Hydroxyethyl)-4-methylthiazole <=> ADP + 4-Methyl-5-(2-phosphooxyethyl)thiazole (R04448, EC 2.7.1.50). Catalysed by hydroxyethylthiazole kinase: thiM (BWG_1890).
2) New starting compound: 4-Amino-5-hydroxymethyl-2-methylpyrimidine <=> 4-Amino-2-methyl-5-(phosphooxymethyl)pyrimidine. ATP + 4-Amino-5-hydroxymethyl-2-methylpyrimidine <=> ADP + 4-Amino-2-methyl-5-(phosphooxymethyl)pyrimidine (R03471, EC 2.7.1.49). Catalysed by hydroxymethylpyrimidine/phosphomethylpyrimidine kinase: thiD.
3) 4-Amino-2-methyl-5-(phosphooxymethyl)pyrimidine <=> 4-Amino-5-hydroxymethyl-2-methylpyrimidine diphosphate. Reaction R04509 (thiD), as in step 7 of reaction sequence 20.
4) 4-Amino-5-hydroxymethyl-2-methylpyrimidine diphosphate + 4-Methyl-5-(2-phosphooxyethyl)thiazole <=> Thiamin monophosphate. 4-Amino-5-hydroxymethyl-2-methylpyrimidine diphosphate + 4-Methyl-5-(2-phosphooxyethyl)thiazole <=> Diphosphate + Thiamin monophosphate (R03223, EC 2.5.1.3). Catalysed by thiamine-phosphate pyrophosphorylase: thiE.

Reaction sequence 68:
1) D-Glucose 1-phosphate <=> dTDP-glucose. Reaction R02328 (rfbA, rffH), as in step 1 of reaction sequence 63.
2) dTDP-glucose <=> dTDP-4-oxo-6-deoxy-D-glucose. Reaction R06513 (rfbB, rffG), as in step 2 of reaction sequence 63.
3) dTDP-4-oxo-6-deoxy-D-glucose <=> dTDP-4-amino-4,6-dideoxy-D-galactose. dTDP-4-amino-4,6-dideoxy-D-galactose + 2-Oxoglutarate <=> dTDP-4-oxo-6-deoxy-D-glucose + L-Glutamate (R04438, EC 2.6.1.59). Catalysed by dTDP-4-amino-4,6-dideoxygalactose transaminase: rffA (BWG_3473).
4) dTDP-4-amino-4,6-dideoxy-D-galactose <=> dTDP-4-acetamido-4,6-dideoxy-alpha-D-galactose. Acetyl-CoA + dTDP-4-amino-4,6-dideoxy-D-galactose <=> CoA + dTDP-4-acetamido-4,6-dideoxy-alpha-D-galactose (R10142, EC 2.3.1.210). Catalysed by dTDP-4-amino-4,6-dideoxy-D-galactose acyltransferase: rffC (BWG_3472).

Reaction sequence 69:
1) 3-Phospho-D-glycerate <=> 3-Phosphonooxypyruvate. 3-Phospho-D-glycerate + NAD+ <=> 3-Phosphonooxypyruvate + NADH + H+ (R01513, EC 1.1.1.95). Catalysed by D-3-phosphoglycerate dehydrogenase / 2-oxoglutarate reductase: serA (BWG_2637).
2) 3-Phosphonooxypyruvate <=> O-Phospho-L-serine. O-Phospho-L-serine + 2-Oxoglutarate <=> 3-Phosphonooxypyruvate + L-Glutamate (R04173, EC 2.6.1.52). Catalysed by phosphoserine aminotransferase: serC.
3) O-Phospho-L-serine <=> L-Serine. O-Phospho-L-serine + H2O <=> L-Serine + Orthophosphate (R00582, EC 3.1.3.3). Catalysed by phosphoserine phosphatase: serB (BWG_4080).

Reaction sequence 70:
1) Chorismate <=> Prephenate (R01715, EC 5.4.99.5). Catalysed by chorismate mutase / prephenate dehydratase: pheA (BWG_2358); chorismate mutase / prephenate dehydrogenase: tyrA (BWG_2359).
2) Prephenate <=> Phenylpyruvate. Prephenate <=> Phenylpyruvate + H2O + CO2 (R01373, EC 4.2.1.51). Catalysed by chorismate mutase / prephenate dehydratase: pheA.
3) Phenylpyruvate <=> L-Phenylalanine. L-Phenylalanine + 2-Oxoglutarate <=> Phenylpyruvate + L-Glutamate (R00694, EC 2.6.1.1, 2.6.1.57, 2.6.1.9). Catalysed by aspartate aminotransferase: aspC (BWG_0780); histidinol-phosphate aminotransferase: hisC; aromatic-amino-acid transaminase: tyrB (BWG_3767).

Reaction sequence 71:
1) Chorismate <=> Prephenate. Reaction R01715 (pheA, tyrA), as in step 1 of reaction sequence 70.
2) Prephenate <=> 3-(4-Hydroxyphenyl)pyruvate. Prephenate + NAD+ <=> 3-(4-Hydroxyphenyl)pyruvate + CO2 + NADH + H+ (R01728, EC 1.3.1.12). Catalysed by chorismate mutase / prephenate dehydrogenase: tyrA.
3) 3-(4-Hydroxyphenyl)pyruvate <=> L-Tyrosine. L-Tyrosine + 2-Oxoglutarate <=> 3-(4-Hydroxyphenyl)pyruvate + L-Glutamate (R00734, EC 2.6.1.1, 2.6.1.57, 2.6.1.9). Catalysed by aspartate aminotransferase: aspC; histidinol-phosphate aminotransferase: hisC; aromatic-amino-acid transaminase: tyrB.

Reaction sequence 72:
1) L-Glutamate <=> L-Glutamyl 5-phosphate. ATP + L-Glutamate <=> ADP + L-Glutamyl 5-phosphate (R00239, EC 2.7.2.11). Catalysed by glutamate 5-kinase: proB (BWG_0224).
2) L-Glutamyl 5-phosphate <=> L-Glutamate 5-semialdehyde. L-Glutamate 5-semialdehyde + Orthophosphate + NADP+ <=> L-Glutamyl 5-phosphate + NADPH + H+ (R03313, EC 1.2.1.41). Catalysed by glutamate-5-semialdehyde dehydrogenase: proA (BWG_0225).
3) L-Glutamate 5-semialdehyde <=> (S)-1-Pyrroline-5-carboxylate. L-Glutamate 5-semialdehyde <=> (S)-1-Pyrroline-5-carboxylate + H2O (R03314). Non-enzymatic.
4) (S)-1-Pyrroline-5-carboxylate <=> L-Proline. L-Proline + NADP+ <=> (S)-1-Pyrroline-5-carboxylate + NADPH + H+ (R01251, EC 1.5.1.2). Catalysed by pyrroline-5-carboxylate reductase: proC (BWG_0270).

Reaction sequence 73:
1) Phosphatidate <=> CDP-diacylglycerol. CTP + Phosphatidate <=> Diphosphate + CDP-diacylglycerol (R01799, EC 2.7.7.41). Catalysed by phosphatidate cytidylyltransferase: cdsA (BWG_0167), ynbB (BWG_1236).
2) CDP-diacylglycerol <=> Phosphatidylserine. CDP-diacylglycerol + L-Serine <=> CMP + Phosphatidylserine (R01800, EC 2.7.8.8). Catalysed by CDP-diacylglycerol---serine O-phosphatidyltransferase: pssA (BWG_2349).
3) Phosphatidylserine <=> Phosphatidylethanolamine. Phosphatidylserine <=> Phosphatidylethanolamine + CO2 (R02055, EC 4.1.1.65). Catalysed by phosphatidylserine decarboxylase: psd (BWG_3875).

Reaction sequence 74:
1) Carbamoyl phosphate + L-Ornithine <=> L-Citrulline. Carbamoyl phosphate + L-Ornithine <=> Orthophosphate + L-Citrulline (R01398, EC 2.1.3.3). Catalysed by ornithine carbamoyltransferase: argI (BWG_3960).
2) L-Citrulline + L-Aspartate <=> N-(L-Arginino)succinate. ATP + L-Citrulline + L-Aspartate <=> AMP + Diphosphate + N-(L-Arginino)succinate (R01954, EC 6.3.4.5). Catalysed by argininosuccinate synthase: argG (BWG_2875).
3) N-(L-Arginino)succinate <=> L-Arginine + Fumarate. N-(L-Arginino)succinate <=> Fumarate + L-Arginine (R01086, EC 4.3.2.1). Catalysed by argininosuccinate lyase: argH (BWG_3628).

Reaction sequence 75:
1) 6-Sulfo-beta-D-quinovose <=> 6-Deoxy-6-sulfo-D-fructose (R10765, EC 5.3.1.31). Catalysed by sulfoquinovose isomerase: yihS (BWG_3550).
2) 6-Deoxy-6-sulfo-D-fructose <=> 6-Deoxy-6-sulfo-D-fructose 1-phosphate. ATP + 6-Deoxy-6-sulfo-D-fructose <=> ADP + 6-Deoxy-6-sulfo-D-fructose 1-phosphate (R10970, EC 2.7.1.184). Catalysed by sulfofructose kinase: yihV (BWG_3553).
3) 6-Deoxy-6-sulfo-D-fructose 1-phosphate <=> (2S)-3-Sulfolactaldehyde. 6-Deoxy-6-sulfo-D-fructose 1-phosphate <=> Glycerone phosphate + (2S)-3-Sulfolactaldehyde (R10760, EC 4.1.2.57). Catalysed by sulfofructosephosphate aldolase: yihT (BWG_3551).
4) (2S)-3-Sulfolactaldehyde <=> (2S)-2,3-Dihydroxypropane-1-sulfonate. (2S)-2,3-Dihydroxypropane-1-sulfonate + NAD+ <=> (2S)-3-Sulfolactaldehyde + NADH + H+ (R10719, EC 1.1.1.373). Catalysed by 4-hydroxybutyrate dehydrogenase / sulfolactaldehyde 3-reductase: yihU (BWG_3552).

Reaction sequence 76:
1) D-Fructose 6-phosphate <=> D-Mannose 6-phosphate. D-Mannose 6-phosphate <=> D-Fructose 6-phosphate (R00772, EC 5.3.1.8). Catalysed by mannose-6-phosphate isomerase: manA (BWG_1428).
2) D-Mannose 6-phosphate <=> D-Mannose 1-phosphate (R01818, EC 5.4.2.8). Catalysed by phosphomannomutase: cpsG (BWG_1838).
3) D-Mannose 1-phosphate <=> GDP-mannose. GTP + D-Mannose 1-phosphate <=> Diphosphate + GDP-mannose (R00885, EC 2.7.7.13). Catalysed by mannose-1-phosphate guanylyltransferase: cpsB (BWG_1839).

Reaction sequence 77:
1) L-Serine <=> O-Acetyl-L-serine. L-Serine + Acetyl-CoA <=> O-Acetyl-L-serine + CoA (R00586, EC 2.3.1.30). Catalysed by serine O-acetyltransferase: cysE (BWG_3298).
2) O-Acetyl-L-serine + Hydrogen sulfide <=> L-Cysteine. O-Acetyl-L-serine + Hydrogen sulfide <=> L-Cysteine + Acetate (R00897, EC 2.5.1.47). Catalysed by cysteine synthase: cysK (BWG_2176).

Reaction sequence 78 (genes listed for only part of it):
1) Dimethylallyl diphosphate + Isopentenyl diphosphate <=> Geranyl diphosphate. Dimethylallyl diphosphate + Isopentenyl diphosphate <=> Diphosphate + Geranyl diphosphate (R01658, EC 2.5.1.1). Catalysed by farnesyl diphosphate synthase: ispA (BWG_0303).
2) Geranyl diphosphate + Isopentenyl diphosphate <=> trans,trans-Farnesyl diphosphate. Geranyl diphosphate + Isopentenyl diphosphate <=> Diphosphate + trans,trans-Farnesyl diphosphate (R02003, EC 2.5.1.10). Catalysed by farnesyl diphosphate synthase: ispA.
3) trans,trans-Farnesyl diphosphate + Isopentenyl diphosphate <=> Geranylgeranyl diphosphate. Reaction R02061. No gene is listed for this step.

Reaction sequence 79:
1) L-Glutamate <=> gamma-L-Glutamyl-L-cysteine. ATP + L-Glutamate + L-Cysteine <=> ADP + Orthophosphate + gamma-L-Glutamyl-L-cysteine (R00894, EC 6.3.2.2). Catalysed by glutamate---cysteine ligase: gshA (BWG_2429); glutamate---cysteine ligase / carboxylate-amine ligase: ybdK (BWG_0452).
2) gamma-L-Glutamyl-L-cysteine <=> Glutathione. ATP + gamma-L-Glutamyl-L-cysteine + Glycine <=> ADP + Orthophosphate + Glutathione (R00497, EC 6.3.2.3). Catalysed by glutathione synthase: gshB (BWG_2669).

Reaction sequence 80:
1) Acetyl-CoA <=> Acetyl phosphate. Acetyl-CoA + Orthophosphate <=> CoA + Acetyl phosphate (R00230, EC 2.3.1.8). Catalysed by phosphotransacetylase: eutD (BWG_2220); phosphate acetyltransferase: pta (BWG_2071).
2) Acetyl phosphate <=> Acetate. ATP + Acetate <=> ADP + Acetyl phosphate (R00315, EC 2.7.2.1). Catalysed by acetate kinase: ackA (BWG_2070).

Reaction sequence 81:
1) Starch <=> D-Glucose 1-phosphate. Starch + Orthophosphate <=> Amylose + D-Glucose 1-phosphate (R02111, EC 2.4.1.1). Catalysed by glycogen phosphorylase: malP (BWG_3111), glgP (BWG_3120); 4-alpha-glucanotransferase: malQ (BWG_3110); glycogen debranching enzyme: glgX (BWG_3123).
2) D-Glucose 1-phosphate <=> D-Glucose 6-phosphate (R08639, EC 5.4.2.2). Catalysed by phosphoglucomutase: pgm (BWG_0549).

Reaction sequence 82:
1) L-Proline <=> (S)-1-Pyrroline-5-carboxylate. L-Proline + Quinone <=> (S)-1-Pyrroline-5-carboxylate + Hydroquinone (R01253, EC 1.5.5.2). Catalysed by RHH-type transcriptional regulator, proline utilization regulon repressor / proline dehydrogenase / delta 1-pyrroline-5-carboxylate dehydrogenase: putA (BWG_0868).
2) (S)-1-Pyrroline-5-carboxylate <=> L-Glutamate 5-semialdehyde. L-Glutamate 5-semialdehyde <=> (S)-1-Pyrroline-5-carboxylate + H2O (R03314). Non-enzymatic.
3) L-Glutamate 5-semialdehyde <=> L-Glutamate. L-Glutamate 5-semialdehyde + NADP+ + H2O <=> L-Glutamate + NADPH + H+ (R13148, EC 1.2.1.88). Catalysed by RHH-type transcriptional regulator, proline utilization regulon repressor / proline dehydrogenase / delta 1-pyrroline-5-carboxylate dehydrogenase: putA.

Reaction sequence 83:
1) GDP-mannose <=> GDP-4-dehydro-6-deoxy-D-mannose. GDP-mannose <=> GDP-4-dehydro-6-deoxy-D-mannose + H2O (R00888, EC 4.2.1.47). Catalysed by GDPmannose 4,6-dehydratase: gmd (BWG_1843).
2) GDP-4-dehydro-6-deoxy-D-mannose <=> GDP-L-fucose. GDP-L-fucose + NADP+ <=> GDP-4-dehydro-6-deoxy-D-mannose + NADPH + H+ (R05692, EC 1.1.1.271). Catalysed by GDP-L-fucose synthase: fcl (BWG_1842).

Reaction sequence 84:
1) UDP-N-acetyl-alpha-D-glucosamine <=> UDP-N-acetyl-D-mannosamine (R00420, EC 5.1.3.14). Catalysed by UDP-N-acetylglucosamine 2-epimerase (non-hydrolysing): rffE (BWG_3468).
2) UDP-N-acetyl-D-mannosamine <=> UDP-N-acetyl-D-mannosaminouronate. UDP-N-acetyl-D-mannosamine + 2 NAD+ + H2O <=> UDP-N-acetyl-D-mannosaminouronate + 2 NADH + 2 H+ (R03317, EC 1.1.1.336). Catalysed by UDP-N-acetyl-D-mannosaminuronic acid dehydrogenase: rffD (BWG_3469).

Reaction sequence 85 (genes listed for only part of it):
1) CO2 + D-Ribulose 1,5-bisphosphate <=> 3-Phospho-D-glycerate. Reaction R00024. No gene is listed for this step.
2) 3-Phospho-D-glycerate <=> 3-Phospho-D-glyceroyl phosphate. Reaction R01512 (pgk), as in step 7 of reaction sequence 11.
3) 3-Phospho-D-glyceroyl phosphate <=> D-Glyceraldehyde 3-phosphate. Reaction R01061 (gapA), as in step 6 of reaction sequence 11.
4) D-Glyceraldehyde 3-phosphate <=> Glycerone phosphate. Reaction R01015 (tpiA), as in step 5 of reaction sequence 11.
5) D-Glyceraldehyde 3-phosphate + Glycerone phosphate <=> D-Fructose 1,6-bisphosphate. Reaction R01068 (fbaA, fbaB), as in step 4 of reaction sequence 11.
6) D-Fructose 1,6-bisphosphate <=> D-Fructose 6-phosphate. Reaction R00762 (yggF, glpX, fbp), as in step 8 of reaction sequence 22.
7) D-Fructose 6-phosphate + D-Glyceraldehyde 3-phosphate <=> D-Erythrose 4-phosphate + D-Xylulose 5-phosphate. Reaction R01067 (tktB, tktA), as in step 8 of reaction sequence 6.
8) D-Erythrose 4-phosphate + Glycerone phosphate <=> Sedoheptulose 1,7-bisphosphate. Sedoheptulose 1,7-bisphosphate <=> Glycerone phosphate + D-Erythrose 4-phosphate (R01829, EC 4.1.2.13). Catalysed by fructose-bisphosphate aldolase, class II: fbaA; fructose-bisphosphate aldolase, class I: fbaB.
9) From the product of step 7: D-Erythrose 4-phosphate + D-Fructose 6-phosphate <=> Sedoheptulose 7-phosphate + D-Glyceraldehyde 3-phosphate. Reaction R08575 (talB, talA), as in step 7 of reaction sequence 6.
10) From the product of step 8: Sedoheptulose 1,7-bisphosphate <=> Sedoheptulose 7-phosphate. Reaction R01845. No gene is listed for this step.
11) Sedoheptulose 7-phosphate + D-Glyceraldehyde 3-phosphate <=> D-Ribose 5-phosphate + D-Xylulose 5-phosphate. Reaction R01641 (tktB, tktA), as in step 6 of reaction sequence 6.
12) D-Ribose 5-phosphate <=> D-Ribulose 5-phosphate. Reaction R01056 (rpiA, rpiB), as in step 5 of reaction sequence 6.
13) From the product of step 11: D-Xylulose 5-phosphate <=> D-Ribulose 5-phosphate. Reaction R01529 (rpe), as in step 4 of reaction sequence 6.
14) D-Ribulose 5-phosphate <=> D-Ribulose 1,5-bisphosphate. ATP + D-Ribulose 5-phosphate <=> ADP + D-Ribulose 1,5-bisphosphate (R01523, EC 2.7.1.19). Catalysed by phosphoribulokinase: prkB (BWG_3047).

Reaction sequence 86 (genes listed for only part of it):
1) Acetyl-CoA <=> Pyruvate. Reaction R01196 (ydbK), as in the alternative to steps 1-3 of reaction sequence 62. Alternatively: Reaction R10866 (ydbK), as in the alternative to steps 1-3 of reaction sequence 62.
2) Pyruvate <=> Phosphoenolpyruvate. ATP + Pyruvate + H2O <=> AMP + Phosphoenolpyruvate + Orthophosphate (R00199, EC 2.7.9.2). Catalysed by pyruvate, water dikinase: pps (BWG_1516).
3) Phosphoenolpyruvate <=> Oxaloacetate. Orthophosphate + Oxaloacetate <=> H2O + Phosphoenolpyruvate + CO2 (R00345, EC 4.1.1.31). Catalysed by phosphoenolpyruvate carboxylase: ppc (BWG_3624).
4) Oxaloacetate <=> (S)-Malate. Reaction R00342 (mdh), as in step 10 of reaction sequence 4.
5) (S)-Malate <=> Fumarate. Reaction R01082 (ydhZ, fumA, fumB, fumC, yggD), as in step 9 of reaction sequence 4.
6) Fumarate <=> Succinate. Reaction R02164 (sdhA, sdhB, sdhC, sdhD, frdA, frdB, frdC, frdD), as in step 8 of reaction sequence 4.
7) Succinate <=> Succinyl-CoA. Reaction R00405 (sucD, sucC), as in step 7 of reaction sequence 4.
8) Succinyl-CoA <=> 2-Oxoglutarate. Reaction R01197. No gene is listed for this step.
9) 2-Oxoglutarate <=> Isocitrate. Reaction R00267 (icd), as in step 3 of reaction sequence 4.
10) Isocitrate <=> cis-Aconitate. Reaction R01900 (ybhJ, acnA, acnB), as in step 2 of reaction sequence 4.
11) cis-Aconitate <=> Citrate. Reaction R01325 (ybhJ, acnA, acnB), as in step 2 of reaction sequence 4.
12) Citrate <=> (3S)-Citryl-CoA. Reaction R01322. No gene is listed for this step.
13) (3S)-Citryl-CoA <=> Oxaloacetate + Acetyl-CoA. Reaction R00354. No gene is listed for this step.

Reaction sequence 87 (genes listed for only part of it):
1) Cob(II)yrinate a,c diamide <=> Adenosyl cobyrinate a,c diamide. 2 ATP + 2 Cob(II)yrinate a,c diamide + [Reduced NADPH---hemoprotein reductase] <=> 2 Triphosphate + 2 Adenosyl cobyrinate a,c diamide + [Oxidized NADPH---hemoprotein reductase] (R12184, EC 2.5.1.17). Catalysed by cob(I)alamin adenosyltransferase: btuR (BWG_1099).
2) Adenosyl cobyrinate a,c diamide <=> Adenosyl cobyrinate hexaamide. Reaction R05225. No gene is listed for this step.
3) Adenosyl cobyrinate hexaamide <=> Adenosyl cobinamide. Reaction R07302. No gene is listed for this step.
4) Adenosyl cobinamide <=> Adenosyl cobinamide phosphate. Adenosyl cobinamide + ATP <=> Adenosyl cobinamide phosphate + ADP (R05221, EC 2.7.1.156). Catalysed by adenosylcobinamide kinase / adenosylcobinamide-phosphate guanylyltransferase: cobU (BWG_1787). Alternatively: Adenosyl cobinamide + GTP <=> Adenosyl cobinamide phosphate + GDP (R06558, EC 2.7.1.156). Catalysed by adenosylcobinamide kinase / adenosylcobinamide-phosphate guanylyltransferase: cobU.
5) Adenosyl cobinamide phosphate <=> Adenosine-GDP-cobinamide. Adenosyl cobinamide phosphate + GTP <=> Adenosine-GDP-cobinamide + Diphosphate (R05222, EC 2.7.7.62). Catalysed by adenosylcobinamide kinase / adenosylcobinamide-phosphate guanylyltransferase: cobU.

Name of this pathway: Metabolic pathways - Escherichia coli K-12 BW2952
KEGG pathway ebw01100
